iMM904 (areias03/tmCOM): NAD Biosynthesis
Organism: Saccharomyces cerevisiae S288C
24 reactions and 13 genes.

reaction | equation | compartment | EC | gene rule | PMID
ribosylnicotinamide kinase | N Ribosylnicotinamide + ATP → H + NMN + ADP | cytosol | 2.7.1.22 | NRK1 [YNL129W] | -
nicotinamide nucleotide adenylyltransferase | H + ATP + NMN → Diphosphate + Nicotinamide adenine dinucleotide | cytosol | 2.7.7.1 | NMA2 [YGR010W] | -
nicotinamide nucleotide adenylyltransferase mitochondrial | ATP + NMN + H → Nicotinamide adenine dinucleotide + Diphosphate | mitochondria | 2.7.7.1 | NMA1 [YLR328W] | -
NAD nucleosidase mitochondrial | Nicotinamide adenine dinucleotide + H2O → Nicotinamide + ADPribose + H | mitochondria | 3.2.2.5 | - | -
nicotinamidase reversible mitochondrial | Nicotinamide + H2O ⇌ Nicotinate + Ammonium | mitochondria | 3.5.1.19 | PNC1 [YGL037C] | -
NAPRTase mitochondrial | 5 Phospho alpha D ribose 1 diphosphate + Nicotinate + H → Nicotinate D ribonucleotide + Diphosphate | mitochondria | 2.4.2.11 | NPT1 [YOR209C] | -
nicotinate nucleotide adenylyltransferase mitochondrial | ATP + Nicotinate D ribonucleotide + H → Deamino NAD + Diphosphate | mitochondria | 2.7.7.18 | NMA1 [YLR328W] | -
NAD kinase mitochondrial | ATP + Nicotinamide adenine dinucleotide → Nicotinamide adenine dinucleotide phosphate + ADP + H | mitochondria | 2.7.1.23 | YEF1 [YEL041W] or UTR1 [YJR049C] or POS5 [YPL188W] | -
purine nucleoside phosphorylase Guanosine mitochondrial | Guanosine + Phosphate ⇌ Guanine + alpha D Ribose 1 phosphate | mitochondria | 2.4.2.1 | PNP1 [YLR209C] | -
purine nucleoside phosphorylase Adenosine mitochondrial | Adenosine + Phosphate ⇌ alpha D Ribose 1 phosphate + Adenine | mitochondria | 2.4.2.1 | PNP1 [YLR209C] | -
nicotinate nucleotide diphosphorylase carboxylating mitochondrial | 5 Phospho alpha D ribose 1 diphosphate + Quinolinate + 2 H → CO2 + Nicotinate D ribonucleotide + Diphosphate | mitochondria | 2.4.2.19 | BNA6 [YFR047C] | -
NAD diphosphatase peroxisomal | H2O + Nicotinamide adenine dinucleotide → 2 H + NMN + AMP | peroxisome | 3.6.1.22 | NPY1 [YGL067W] | -
purine nucleoside phosphorylase | N Ribosylnicotinamide + Phosphate ⇌ H + Nicotinamide + alpha D Ribose 1 phosphate | cytosol | 2.4.2.1 | - | -
nicotinamidase reversible | Nicotinamide + H2O ⇌ Nicotinate + Ammonium | cytosol | 3.5.1.19 | PNC1 [YGL037C] | -
NAPRTase | H + Nicotinate + 5 Phospho alpha D ribose 1 diphosphate → Diphosphate + Nicotinate D ribonucleotide | cytosol | 2.4.2.11 | NPT1 [YOR209C] | -
nicotinate nucleotide adenylyltransferase | H + Nicotinate D ribonucleotide + ATP → Diphosphate + Deamino NAD | cytosol | 2.7.7.18 | NMA1 [YLR328W] | -
NAD synthase nh3 | ATP + Ammonium + Deamino NAD → AMP + Diphosphate + H + Nicotinamide adenine dinucleotide | cytosol | 6.3.1.5 | QNS1 [YHR074W] | -
Nicotinamide N methyltransferase | S Adenosyl L methionine + Nicotinamide → 1 Methylnicotinamide + S Adenosyl L homocysteine | cytosol | 2.1.1.1 | NNT1 [YLR285W] | -
NADP phosphatase | Nicotinamide adenine dinucleotide phosphate + H2O → Nicotinamide adenine dinucleotide + Phosphate | mitochondria | 3.1.3.-, 3.1.3.1, 3.1.3.2 | - | -
NAD synthase nh3 nuclear | ATP + Deamino NAD + Ammonium → AMP + Nicotinamide adenine dinucleotide + H + Diphosphate | nucleus | 6.3.1.5 | QNS1 [YHR074W] | -
NAD nucleosidase | Nicotinamide adenine dinucleotide + H2O → H + ADPribose + Nicotinamide | cytosol | 3.2.2.5 | - | -
NAD kinase | Nicotinamide adenine dinucleotide + ATP → Nicotinamide adenine dinucleotide phosphate + H + ADP | cytosol | 2.7.1.23 | YEF1 [YEL041W] or UTR1 [YJR049C] or POS5 [YPL188W] | -
nicotinate nucleotide diphosphorylase carboxylating | 2 H + 5 Phospho alpha D ribose 1 diphosphate + Quinolinate → Diphosphate + Nicotinate D ribonucleotide + CO2 | cytosol | 2.4.2.19 | BNA6 [YFR047C] | -
NADP phosphatase | Nicotinamide adenine dinucleotide phosphate + H2O → Nicotinamide adenine dinucleotide + Phosphate | cytosol | 3.1.3.-, 3.1.3.1, 3.1.3.2 | - | -